AGORA2 Clostridium sp SS2 1: Fructose and mannose metabolism
Organism: Clostridium sp SS2 1
6 reactions and 19 genes.

1. D-Fructose 1-Phosphate D-Glyceraldehyde-3-Phosphate-Lyase, EC 4.1.2.13
   D-Fructose 1-phosphate <=> Dihydroxyacetone phosphate + D-Glyceraldehyde  (cytosol)
   Genes: 411484.7.peg.1047 or 411484.7.peg.1124 or (411484.7.peg.1179 and 411484.7.peg.1899) or 411484.7.peg.1307 or 411484.7.peg.143 or 411484.7.peg.2177 or 411484.7.peg.2664

2. Hexokinase (D-Fructose:ATP), EC 2.7.1.1, 2.7.1.4
   ATP + D-Fructose => ADP + D-Fructose 6-phosphate + H+  (cytosol)

3. mannitol-1-phosphate 5-dehydrogenase, EC 1.1.1.17
   D-Mannitol 1-phosphate + NAD+ <=> D-Fructose 6-phosphate + H+ + NADH  (cytosol)
   Genes: 411484.7.peg.1922 or 411484.7.peg.2171 or 411484.7.peg.485

4. Mannose-6-Phosphate Isomerase, EC 5.3.1.8
   D-Mannose 6-phosphate <=> D-Fructose 6-phosphate  (cytosol)
   Genes: 411484.7.peg.754

5. sorbitol-6-phosphate dehydrogenase, EC 1.1.1.140
   NAD+ + D-Sorbitol 6-phosphate <=> D-Fructose 6-phosphate + H+ + NADH  (cytosol)
   Genes: 411484.7.peg.1356 or 411484.7.peg.1389

6. L-sorbose 1-phosphate reductase, EC 1.1.1.-
   NADPH + L-Sorbose 1-phosphate <=> NADP+ + D-Sorbitol 6-phosphate  (cytosol)
   Genes: (411484.7.peg.1123 and 411484.7.peg.1358) or (411484.7.peg.122 and 411484.7.peg.124) or 411484.7.peg.184

Genes: 411484.7.peg.1047, 411484.7.peg.1124, 411484.7.peg.1179, 411484.7.peg.1899, 411484.7.peg.1307, 411484.7.peg.143, 411484.7.peg.2177, 411484.7.peg.2664, 411484.7.peg.1922, 411484.7.peg.2171, 411484.7.peg.485, 411484.7.peg.754, 411484.7.peg.1356, 411484.7.peg.1389, 411484.7.peg.1123, 411484.7.peg.1358, 411484.7.peg.122, 411484.7.peg.124, 411484.7.peg.184